De Novo Triacylglycerol Biosynthesis TG(20:0/15:0/14:1(9Z)) (PW154243)

Organism: Bos taurus
Category: Metabolic
Propagated by homology from PW019764

Description
A triglyceride (TG, triacylglycerol, TAG, or triacylglyceride) is an ester derived from glycerol and three fatty acids. Triglycerides are the main constituents of body fat in humans and other animals, as well as vegetable fat. They are also present in the blood to enable the bidirectional transference of adipose fat and blood glucose from the liver, and are a major component of human skin oils. (Wikipedia) De novo biosynthesis of triglycerides is also known as the phosphatidic acid pathway, and it is mainly associated with the liver and adipose tissue. All membrane-localized enzymes are coloured dark green in the image. First, dihydroxyacetone phosphate (or glycerone phosphate) from glycolysis is used by the cytosolic enzyme glycerol-3-phosphate dehydrogenase [NAD(+)] to synthesize sn-glycerol 3-phosphate. Second, the mitochondrial outer membrane enzyme glycerol-3-phosphate acyltransferase esterifies an acyl-group to the sn-1 position of sn-glycerol 3-phosphate to form 1-acyl-sn-glycerol 3-phosphate (lysophosphatidic acid or LPA). The next three steps are localized to the endoplasmic reticulum membrane. The enzyme 1-acyl-sn-glycerol-3-phosphate acyltransferase converts LPA into phosphatidic acid (1,2-diacyl-sn-glycerol 3-phosphate) by esterifying an acyl-group to the sn-2 position of the glycerol backbone. Next, magnesium-dependent phosphatidate phosphatase catalyzes the conversion of phosphatidic acid into diacylglycerol. Last, the enzyme diacylglycerol O-acyltransferase synthesizes triacylglycerol from diacylglycerol and a fatty acyl-CoA.

Reactions among these elements
1. Dihydroxyacetone phosphate + NADH => Glycerol 3-phosphate + NAD; catalysed by Glycerol-3-phosphate dehydrogenase [NAD(+)], cytoplasmic (GPD1)
2. Eicosanoyl-CoA + Glycerol 3-phosphate => Coenzyme A + LysoPA(20:0/0:0); catalysed by Glycerol-3-phosphate acyltransferase (GNPAT)
3. LysoPA(20:0/0:0) + Pentadecanoyl-CoA => Coenzyme A + PA(20:0/15:0); catalysed by 1-Acyl-sn-glycerol-3-phosphate acyltransferase (AGPAT1)
4. PA(20:0/15:0) + Water => DG(20:0/15:0/0:0) + Phosphate; catalysed by Phosphatidate phosphatase
5. DG(20:0/15:0/0:0) + Myristoleoyl-CoA => TG(20:0/15:0/14:1(9Z)) + Coenzyme A; catalysed by Diacylglycerol O-acyltransferase

Proteins
Glycerol-3-phosphate dehydrogenase [NAD(+)], cytoplasmic (GPD1, Q5EA88)

Metabolites
Coenzyme A; DG(20:0/15:0/0:0); Dihydroxyacetone phosphate; Eicosanoyl-CoA; Glycerol 3-phosphate; Hydrogen Ion; LysoPA(20:0/0:0); Myristoleoyl-CoA; NAD; NADH; PA(20:0/15:0); Pentadecanoyl-CoA; Phosphate; TG(20:0/15:0/14:1(9Z)); Water